Vitamin B6 metabolism in Legionella pneumophila subsp. fraseri
Subsystem of 91892.16 (emmamglass/PATHGENN), a genome-scale metabolic model of Legionella pneumophila subsp. fraseri. It holds 11 reactions and 12 genes.
The model file names no subsystems; reactions are grouped by the subsystem or pathway that their identifiers have in BiGG, VMH, KEGG or MetaCyc, so a group may be only a fragment of its pathway.
Gene identifiers with a prefix, such as rhj:HZY79_12550, appear to be sequence matches in KEGG and can belong to other species.

1. NAD-dependent threonine 4-phosphate dehydrogenase (rxn03951_c), EC 1.1.1.262
   4-(Phosphonooxy)-threonine + NAD <=> 2-Amino-3-oxo-4-phosphonooxybutyrate + NADH + H+  (cytosol)
   Genes: rhj:HZY79_12550 or lpn:lpg0299

2. rxn05116 (rxn05116_c)
   H+ + 2-Amino-3-oxo-4-phosphonooxybutyrate => CO2 + 3-Amino-2-oxopropyl phosphate  (cytosol)
   Genes: rhj:HZY79_12550 or lpn:lpg0299

3. pyridoxine 5'-phosphate synthase (rxn04070_c), EC 2.6.99.2
   3-Amino-2-oxopropyl phosphate + 1-deoxy-D-xylulose5-phosphate => Pyridoxine phosphate + 2 H2O + Phosphate + H+  (cytosol)
   Genes: lph:LPV_1083 or dsf:UWK_02766 or ctt:CtCNB1_0984

4. 1.4.3.5 (Plastidal) (rxn38693_c)
   O2 + Pyridoxine phosphate => Pyridoxal phosphate + H2O2  (cytosol)
   Genes: lpo:LPO_0611 or lcd:clem_12380 or lpo:LPO_2203

5. PYRIDOXINE-4-DEHYDROGENASE-RXN (rxn38275_c), EC 1.1.1.65
   Pyridoxol + NADP <=> Pyridoxal + NADPH + H+  (cytosol)
   Genes: bur:Bcep18194_B2855

6. 1.4.3.5 (Plastidal) (rxn31960_c)
   Pyridoxamine phosphate + H2O + O2 => NH3 + Pyridoxal phosphate + H2O2  (cytosol)
   Genes: lpo:LPO_0611 or lcd:clem_12380 or lpo:LPO_2203

7. Pyridoxine:oxygen oxidoreductase (deaminating) (rxn01252_c), EC 1.1.3.12, 1.4.3.5
   O2 + Pyridoxol => H2O2 + Pyridoxal  (cytosol)
   Genes: lpo:LPO_0611 or lcd:clem_12380 or lpo:LPO_2203

8. Pyridoxamine:oxygen oxidoreductase (deaminating) (rxn01251_c), EC 1.4.3.5
   PM + H2O + O2 => NH3 + H2O2 + Pyridoxal  (cytosol)
   Genes: lpo:LPO_0611 or lcd:clem_12380 or lpo:LPO_2203

9. 4-phospho-D-erythronate:NAD+ 2-oxidoreductase (rxn02939_c), EC 1.1.1.290
   4-Phosphoerythronate + NAD <=> 2-Oxo-3-hydroxy-4-phosphobutanoate + NADH + H+  (cytosol)
   Genes: lpm:LP6_0906

10. O-Phospho-4-hydroxy-L-threonine:2-oxoglutarate aminotransferase (rxn03445_c), EC 2.6.1.52
   4-(Phosphonooxy)-threonine + 2-Oxoglutarate <=> L-Glutamate + 2-Oxo-3-hydroxy-4-phosphobutanoate  (cytosol)
   Genes: lpu:LPE509_01785

11. O-Phospho-4-hydroxy-L-threonine phospho-lyase (adding water) (rxn03446_c), EC 4.2.3.1
   H2O + 4-(Phosphonooxy)-threonine => 4-Hydroxy-L-threonine + Phosphate  (cytosol)
   Genes: lpf:lpl1383

Genes: lph:LPV_1083, dsf:UWK_02766, ctt:CtCNB1_0984, rhj:HZY79_12550, lpn:lpg0299, bur:Bcep18194_B2855, lpo:LPO_0611, lcd:clem_12380, lpo:LPO_2203, lpm:LP6_0906, lpf:lpl1383, lpu:LPE509_01785